Cardiolipin Biosynthesis CL(i-13:0/i-20:0/i-15:0/a-13:0) (SMP0059667, PW060606)

Organism: Homo sapiens
Category: Disease

Summary
Cardiolipin (CL) is an important component of the inner mitochondrial membrane where it constitutes about 20% of the total lipid composition. It is essential for the optimal function of numerous enzymes that are involved in mitochondrial energy metabolism. (Wikipedia) Cardiolipin biosynthesis occurs mainly in the mitochondria, but there also exists an alternative synthesis route for CDP-diacylglycerol that takes place in the endoplasmic reticulum. This second route may supplement this pathway. All membrane-localized enzymes are coloured dark green in the image. First, dihydroxyacetone phosphate (or glycerone phosphate) from glycolysis is used by the cytosolic enzyme glycerol-3-phosphate dehydrogenase [NAD(+)] to synthesize sn-glycerol 3-phosphate. Second, the mitochondrial outer membrane enzyme glycerol-3-phosphate acyltransferase esterifies an acyl-group to the sn-1 position of sn-glycerol 3-phosphate to form 1-acyl-sn-glycerol 3-phosphate (lysophosphatidic acid or LPA). Third, the enzyme 1-acyl-sn-glycerol-3-phosphate acyltransferase converts LPA into phosphatidic acid (PA or 1,2-diacyl-sn-glycerol 3-phosphate) by esterifying an acyl-group to the sn-2 position of the glycerol backbone. PA is then transferred to the inner mitochondrial membrane to continue cardiolipin synthesis. Fourth, magnesium-dependent phosphatidate cytidylyltransferase catalyzes the conversion of PA into CDP-diacylglycerol. Fifth, CDP-diacylglycerol--glycerol-3-phosphate 3-phosphatidyltransferase synthesizes phosphatidylglycerophosphate (PGP). Sixth, phosphatidylglycerophosphatase and protein-tyrosine phosphatase dephosphorylates PGP to form phosphatidylglycerol (PG). Last, cardiolipin synthase catalyzes the synthesis of cardiolipin by transferring a phosphatidyl group from a second CDP-diacylglycerol to PG. It requires a divalent metal cation cofactor. Newly synthesized cardiolipins undergo remodeling, a process carried out by the enzyme tafazzin. A mutated tafazzin gene disrupts this post-synthetic remodeling and causes Barth syndrome (BTHS), an X-linked human disease (PMID: 16973164). BTHS patients seem to lack acyl specificity and consequently, many potential cardiolipin species can exist (PMID: 16226238).

Steps
1. NADH + Dihydroxyacetone phosphate + Hydrogen Ion => NAD + Glycerol 3-phosphate; catalyst: Glycerol-3-phosphate dehydrogenase [NAD(+)], cytoplasmic (GPD1)
2. Isotridecanoyl-CoA + Glycerol 3-phosphate => Coenzyme A + LPA(i-13:0/0:0); catalyst: Glycerol-3-phosphate acyltransferase 1, mitochondrial (GPAM)
3. LPA(i-13:0/0:0) + Isoeicosanoyl-CoA => Coenzyme A + PA(i-13:0/i-20:0); catalyst: 1-acyl-sn-glycerol-3-phosphate acyltransferase epsilon (AGPAT5)
4. Cytidine triphosphate + PA(i-13:0/i-20:0) => CDP-DG(i-13:0/i-20:0) + Pyrophosphate; catalyst: Phosphatidate cytidylyltransferase 2 (CDS2); EC 2.7.7.41
5. CDP-DG(i-13:0/i-20:0) + Glycerol 3-phosphate => Cytidine monophosphate + PGP(i-13:0/i-20:0); catalyst: CDP-diacylglycerol--glycerol-3-phosphate 3-phosphatidyltransferase, mitochondrial (PGS1); EC 2.7.8.5
6. Water + PGP(i-13:0/i-20:0) => PG(i-13:0/i-20:0) + Phosphate; catalyst: Phosphatidylglycerophosphatase and protein-tyrosine phosphatase 1 (PTPMT1)
7. CDP-DG(i-15:0/a-13:0) + PG(i-13:0/i-20:0) => Cytidine monophosphate + CL(i-13:0/i-20:0/i-15:0/a-13:0); catalyst: Cardiolipin synthase (CRLS1)

Linked pathways
Glycolysis via Dihydroxyacetone phosphate

Proteins
Phosphatidate cytidylyltransferase 2 (CDS2, O95674); Cardiolipin synthase (CRLS1, Q9UJA2); CDP-diacylglycerol--glycerol-3-phosphate 3-phosphatidyltransferase, mitochondrial (PGS1, Q32NB8); Glycerol-3-phosphate acyltransferase 1, mitochondrial (GPAM, Q9HCL2); Glycerol-3-phosphate dehydrogenase [NAD(+)], cytoplasmic (GPD1, P21695); Phosphatidylglycerophosphatase and protein-tyrosine phosphatase 1 (PTPMT1, Q8WUK0); 1-acyl-sn-glycerol-3-phosphate acyltransferase epsilon (AGPAT5, Q9NUQ2)

Metabolites
CDP-DG(i-13:0/i-20:0); CDP-DG(i-15:0/a-13:0); CL(i-13:0/i-20:0/i-15:0/a-13:0); Coenzyme A; Cytidine monophosphate; Cytidine triphosphate; Dihydroxyacetone phosphate; Glycerol 3-phosphate; Hydrogen Ion; Isoeicosanoyl-CoA; Isotridecanoyl-CoA; LPA(i-13:0/0:0); NAD; NADH; PA(i-13:0/i-20:0); PG(i-13:0/i-20:0); PGP(i-13:0/i-20:0); Phosphate; Pyrophosphate; Water

References
PMID 16678169, PMID 21173190, PMID 22409430, PMID 18238778, PMID 16460752, PMID 24549054, PMID 7772607, PMID 14702039, PMID 17974005